Path2Models BMID000000141480: genome-scale metabolic model of Bordetella pertussis (strain CS)
Generated automatically from KEGG and MetaCyc with the SuBliMinaL Toolbox for the Path2Models project (PMID 24180668). The file also holds 1005 placeholder transport steps without genes, one for each metabolite, which are not listed.

The model has 951 reactions, 1952 metabolites and 642 genes. Metabolites by compartment: intracellular 960, extracellular 959, biomass 33.
The model assigns no subsystems; reactions are grouped by the KEGG pathway of their KEGG reaction, so a group may be only a fragment of its pathway. Arrows are two-way because the pipeline did not curate directions.

Subsystems (reactions, genes):
- Purine metabolism: 68, 53
- Fatty acid biosynthesis: 44, 26
- Arginine and proline metabolism: 44, 45
- Pyruvate metabolism: 41, 68
- Pyrimidine metabolism: 41, 40
- Glycolysis / Gluconeogenesis: 32, 47
- Carbon fixation pathways in prokaryotes: 31, 72
- Phenylalanine, tyrosine and tryptophan biosynthesis: 31, 21
- Glyoxylate and dicarboxylate metabolism: 29, 44
- Methane metabolism: 28, 39
- Glycine, serine and threonine metabolism: 28, 35
- Cysteine and methionine metabolism: 28, 19
- Citrate cycle (TCA cycle): 26, 39
- Alanine, aspartate and glutamate metabolism: 26, 26
- One carbon pool by folate: 24, 14
- Valine, leucine and isoleucine biosynthesis: 24, 24
- Aminoacyl-tRNA biosynthesis: 23, 28
- Ubiquinone and other terpenoid-quinone biosynthesis: 22, 16
- Amino sugar and nucleotide sugar metabolism: 21, 20
- Valine, leucine and isoleucine degradation: 21, 36
- Reactions with no subsystem: 21, 58
- Propanoate metabolism: 21, 34
- Fatty acid degradation: 21, 23
- Glycerophospholipid metabolism: 21, 18
- Folate biosynthesis: 21, 14
- Butanoate metabolism: 20, 54
- Carbon fixation in photosynthetic organisms: 19, 14
- Pantothenate and CoA biosynthesis: 19, 24
- Phenylalanine metabolism: 19, 35
- Lipopolysaccharide biosynthesis: 18, 16
- Nicotinate and nicotinamide metabolism: 18, 15
- Porphyrin and chlorophyll metabolism: 18, 15
- Tryptophan metabolism: 17, 28
- Biotin metabolism: 17, 22
- Terpenoid backbone biosynthesis: 16, 17
- Vitamin B6 metabolism: 15, 7
- Fatty acid elongation: 14, 16
- Lysine biosynthesis: 14, 16
- Pentose phosphate pathway: 13, 10
- Benzoate degradation: 12, 27
- Tyrosine metabolism: 11, 14
- Peptidoglycan biosynthesis: 11, 8
- Glutathione metabolism: 11, 16
- Biosynthesis of unsaturated fatty acids: 10, 20
- Lysine degradation: 10, 25
- beta-Alanine metabolism: 10, 16
- Histidine metabolism: 10, 14
- Fructose and mannose metabolism: 9, 6
- Sulfur metabolism: 9, 6
- Chlorocyclohexane and chlorobenzene degradation: 9, 5
- Riboflavin metabolism: 9, 6
- Starch and sucrose metabolism: 8, 10
- Nitrogen metabolism: 8, 10
- Glycerolipid metabolism: 8, 10
- Chloroalkane and chloroalkene degradation: 8, 7
- Thiamine metabolism: 8, 7
- Inositol phosphate metabolism: 7, 6
- Aminobenzoate degradation: 7, 17
- Ascorbate and aldarate metabolism: 6, 6
- Cyanoamino acid metabolism: 6, 8
- C5-Branched dibasic acid metabolism: 6, 18
- Selenocompound metabolism: 6, 8
- Toluene degradation: 6, 7
- Lipoic acid metabolism: 6, 3
- Taurine and hypotaurine metabolism: 5, 12
- D-Glutamine and D-glutamate metabolism: 5, 8
- Dioxin degradation: 5, 3
- Streptomycin biosynthesis: 5, 6
- Pentose and glucuronate interconversions: 4, 6
- Synthesis and degradation of ketone bodies: 4, 11
- Styrene degradation: 4, 6
- D-Alanine metabolism: 4, 7
- Nitrotoluene degradation: 4, 4
- Primary bile acid biosynthesis: 4, 2
- Glucosinolate biosynthesis: 3, 2
- Geraniol degradation: 3, 8
- Caprolactam degradation: 3, 7
- D-Arginine and D-ornithine metabolism: 3, 2
- Polyketide sugar unit biosynthesis: 3, 3
- Arachidonic acid metabolism: 3, 5
- Limonene and pinene degradation: 3, 8
- Carotenoid biosynthesis: 3, 1
- Galactose metabolism: 2, 2
- Novobiocin biosynthesis: 2, 6
- Isoquinoline alkaloid biosynthesis: 2, 5
- Tropane, piperidine and pyridine alkaloid biosynthesis: 2, 5
- Fluorobenzoate degradation: 2, 2
- Phosphonate and phosphinate metabolism: 2, 3
- Xylene degradation: 2, 3
- Polycyclic aromatic hydrocarbon degradation: 2, 1
- Naphthalene degradation: 2, 1
- Ether lipid metabolism: 2, 1
- Retinol metabolism: 2, 1
- Atrazine degradation: 1, 3
- Benzoxazinoid biosynthesis: 1, 1
- Biosynthesis of vancomycin group antibiotics: 1, 1
- Tetracycline biosynthesis: 1, 6
- Aflatoxin biosynthesis: 1, 6
- Steroid degradation: 1, 1
- Zeatin biosynthesis: 1, 1
- Ethylbenzene degradation: 1, 2
- Biosynthesis of ansamycins: 1, 1

Biomass reaction BIOMASS_REACTION: glycine + L-tyrosine zwitterion + L-aspartate(1-) + L-lysinium(1+) + L-threonine zwitterion + L-isoleucine zwitterion + L-leucine zwitterion + L-valine zwitterion + L-argininium(1+) + L-asparagine zwitterion + glutamate(1-) + L-glutamine zwitterion + L-proline + L-histidine zwitterion + L-alanine zwitterion + L-serine + L-cysteine zwitterion + L-methionine zwitterion + L-phenylalanine + L-tryptophan zwitterion + AMP + GMP(3-) + CMP + UMP(2-) + dAMP + dGMP(2-) + dCMP(2-) + dTMP + glycogen + ATP => ADP + phosphate + biomass